Primary bile acid biosynthesis in Lentilactobacillus hilgardii DSM 20176 = ATCC 8290
Subsystem of Lactobacillus hilgardii DSM 20176 = ATCC 8290 (Tjmoutinho/Lactobacillus), a genome-scale metabolic model of Lentilactobacillus hilgardii DSM 20176 = ATCC 8290. It holds 8 reactions and 5 genes.
The model file names no subsystems; reactions are grouped by the subsystem or pathway that their identifiers have in BiGG, VMH, KEGG or MetaCyc, so a group may be only a fragment of its pathway.

- H2O + Taurochenodeoxycholate <-> Taurine + Chenodiol in the cytosol. chenodeoxycholoyltaurine amidohydrolase (EC 3.5.1.24, 3.5.1.74), encoded by 1423757_._3_._peg_._1936 or 1423757_._3_._peg_._65 or 1423757_._3_._peg_._678.
- H2O + Taurocholate <-> Taurine + Cholate in the cytosol. Taurocholate amidohydrolase (EC 3.5.1.24), encoded by 1423757_._3_._peg_._1936 or 1423757_._3_._peg_._65 or 1423757_._3_._peg_._678.
- H2O + Glycocholate <-> Glycine + Cholate in the cytosol. Glycocholate amidohydrolase (EC 3.5.1.24), encoded by 1423757_._3_._peg_._1936 or 1423757_._3_._peg_._65 or 1423757_._3_._peg_._678.
- H2O + Glycochenodeoxycholate <-> Glycine + Chenodiol in the cytosol. Glycochenodeoxycholate amidohydrolase (EC 3.5.1.24), encoded by 1423757_._3_._peg_._1936 or 1423757_._3_._peg_._65 or 1423757_._3_._peg_._678.
- Propionyl-CoA + Choloyl-CoA <-> CoA + 3alpha,7alpha,12alpha-Trihydroxy-5beta-24-oxocholestanoyl-CoA in the cytosol. 3alpha,7alpha,12alpha-trihydroxy-5beta-cholanoyl-CoA:propanoyl-CoA C-acyltransferase (EC 2.3.1.176), encoded by 1423757_._3_._peg_._61.
- NAD + 3alpha,7alpha,12alpha,24-Tetrahydroxy-5beta-cholestanoyl-CoA <-> NADH + H+ + 3alpha,7alpha,12alpha-Trihydroxy-5beta-24-oxocholestanoyl-CoA in the cytosol. 3alpha,7alpha,12alpha,24-tetrahydroxy-5beta-cholestanoyl-CoA:NAD+ oxidoreductase (EC 1.1.1.35), encoded by 1423757_._3_._peg_._1601.
- NAD + 3alpha,7alpha,24-Trihydroxy-5beta-cholestanoyl-CoA <-> NADH + H+ + 3alpha,7alpha-Dihydroxy-5beta-24-oxocholestanoyl-CoA in the cytosol. 3alpha,7alpha,24-trihydroxy-5beta-cholestanoyl-CoA:NAD+ oxidoreductase (EC 1.1.1.35), encoded by 1423757_._3_._peg_._1601.
- Propionyl-CoA + Chenodeoxycholoyl-CoA <-> CoA + 3alpha,7alpha-Dihydroxy-5beta-24-oxocholestanoyl-CoA in the cytosol. Propanoyl-CoA:acetyl-CoA C-acyltransferase (EC 2.3.1.176), encoded by 1423757_._3_._peg_._61.

Genes: 1423757_._3_._peg_._1936, 1423757_._3_._peg_._65, 1423757_._3_._peg_._678, 1423757_._3_._peg_._61, 1423757_._3_._peg_._1601